One subsystem of alpha_day_rs (Subasree514/Flux_Simulations), a genome-scale metabolic model of an organism or community that the file does not name: 22 reactions.

1. Sulfur dioxygenase,Mitochondrial
   OXYGEN-MOLECULE + S-sulfanylglutathione → S-sulfinatoglutathione  (mitochondrion)

2. Sulfur dioxygenase,Mitochondrial, EC 1.13.11.18
   H2O + S-sulfinatoglutathione ⇌ GSH + 3 H+ + Sulfite  (mitochondrion)

3. S-Sulfanylglutathione Anion formation,Mitochondrial
   GSH + Sulfur ⇌ S-sulfanylglutathione  (mitochondrion)

4. S-2-hydroxylacylglutathione hydrolase,Mitochondrial, EC 3.1.2.6
   H2O + (R)-S-Lactoylglutathionate → GSH + H+ + (R)-Lactate  (mitochondrion)

5. S-Formylglutathione hydrolase,Apoplastic, EC 3.1.2.12
   H2O + S-Formylglutathionate → H+ + Formate + GSH  (extracellular)

6. Glutathione gamma-glutamylaminopeptidase, Extracellular, EC 3.4.19.13
   H2O + GSH → L-Cysteinylglycine + Glutamate  (extracellular)

7. Glutathione gamma-glutamylaminopeptidase,Vacuolar, EC 3.4.19.13
   H2O + GSH → L-Glutamate + L-Cysteinylglycine  (vacuole)

8. S-2-hydroxylacylglutathione hydrolase,Chloroplastic, EC 3.1.2.6
   H2O + (R)-S-Lactoylglutathionate → GSH + H+ + (R)-Lactate  (plastid)

9. Glutathione synthetase,Chloroplastic, EC 6.3.2.3
   ATP + Glycine + Gamma-L-Glutamyl-L-Cysteine → ADP + GSH + H+ + Pi  (plastid)

10. nad_r:o2
   NAD + Radicals from Glutathione → H+ + Nicotinamide Adenine Dinucleotide radical + GSH  (cytoplasm)

11. Gamma-glutamylcyclotransferase 2-2,Cytoplasmic, EC 4.3.2.7
   GSH → 5-Oxoprolinate + L-Cysteinylglycine  (cytoplasm)

12. S-(hydroxysulfenamide)glutathione formation
   Nitrosyl hydride + GSH → S-(hydroxysulfenamide)glutathione  (cytoplasm)

13. nadp_r:o2
   NADP + Radicals from Glutathione → H+ + Nicotinamide Adenine Dinucleotide radical + GSH  (cytoplasm)

14. S-(hydroxymethyl)glutathione:NADP+ oxidoreductase,Cytoplasmic, EC 1.1.1.284
   NADP + Hydroxymethylglutathione → NADPH + H+ + S-Formylglutathionate  (cytoplasm) Closed in the default model.

15. S-Formylglutathione hydrolase, Cytoplasmic, EC 3.1.2.12
   H2O + S-Formylglutathionate → Formate + H+ + GSH  (cytoplasm)

16. S-(hydroxymethyl)glutathione:NAD+ oxidoreductase,Cytoplasmic, EC 1.1.1.284
   NAD + Hydroxymethylglutathione → NADH + H+ + S-Formylglutathionate  (cytoplasm) Closed in the default model.

17. S-(hydroxysulfenamide)glutathione formation
   NADH + S-Nitrosoglutathione → NAD + S-(hydroxysulfenamide)glutathione  (cytoplasm)

18. Oxoproline formation
   L-GLUTAMATE-5-P → H+ + Pi + 5-Oxoprolinate  (cytoplasm)

19. Glutathione synthetase, Cytoplasmic, EC 6.3.2.3
   ATP + Glycine + Gamma-L-Glutamyl-L-Cysteine → ADP + H+ + Pi + GSH  (cytoplasm)

20. S-2-hydroxylacylglutathione hydrolase,Cytoplasmic, EC 3.1.2.6
   H2O + (R)-S-Lactoylglutathionate → H+ + GSH + (R)-Lactate  (cytoplasm)

21. S-(hydroxymethyl)glutathione:NADP+ oxidoreductase, Chloroplastic, EC 1.1.1.284
   NADPH + H+ + S-Formylglutathionate → NADP + Hydroxymethylglutathione  (plastid)

22. S-(hydroxymethyl)glutathione:NAD+ oxidoreductase, Chloroplastic, EC 1.1.1.284
   NAD + Hydroxymethylglutathione → NADH + H+ + S-Formylglutathionate  (plastid)

Subsystem: Glutathione metabolism